HL_60_TB_Zielinski_2017_core (PhysiCelldFBA/dfba_sbml_models): genome-scale metabolic model of Homo sapiens
File HL_60_TB_Zielinski_2017_core.sbml in the GitHub repository PhysiCelldFBA/dfba_sbml_models.

The model has 382 reactions, 360 metabolites and 414 genes. Metabolites by compartment: cytosol 186, mitochondrion 89, extracellular space 34, endoplasmic reticulum 29, peroxisome 21, t 1.
The model file names no subsystems; reactions are grouped by the subsystem or pathway that their identifiers have in BiGG, VMH, KEGG or MetaCyc, so a group may be only a fragment of its pathway.

Subsystems (reactions, genes):
- Transport, extracellular: 38, 52
- Exchange and demand reactions: 35, 0
- Transport, Mitochondrial: 27, 22
- Valine, leucine, and isoleucine metabolism: 21, 22
- Reactions with no subsystem: 21, 15
- Nucleotide Salvage Pathway: 17, 14
- Cholesterol metabolism: 15, 14
- Purine and Pyrimidine Biosynthesis: 14, 12
- Tryptophan metabolism: 12, 13
- Transport, Peroxisomal: 12, 0
- Glycerophospholipid metabolism: 12, 15
- Glycolysis / Gluconeogenesis: 12, 41
- Transport, Endoplasmic Reticular: 11, 0
- Citric Acid Cycle: 10, 18
- Urea cycle/amino group metabolism: 8, 6
- Pentose phosphate pathway: 8, 9
- Transport: 7, 16
- Lysine metabolism: 6, 7
- Steroid biosynthesis: 6, 7
- Sphingolipid metabolism: 5, 5
- Alanine and Aspartate Metabolism: 5, 6
- R Group Synthesis: 5, 0
- Folate Metabolism: 5, 6
- Oxidative Phosphorylation: 5, 56
- Tyrosine metabolism: 4, 4
- Triacylglycerol Synthesis: 4, 11
- Arginine and proline metabolism: 4, 4
- Glutamate metabolism: 4, 6
- Fatty acid elongation: 4, 2
- Glycine, serine and threonine metabolism: 4, 5
- Glycine and Serine Metabolism: 4, 5
- Starch and sucrose metabolism: 3, 5
- Tetrahydrobiopterin: 2, 2
- Fatty acid oxidation: 2, 3
- Anaplerotic Reactions: 2, 2
- Pyruvate metabolism: 2, 3
- Nucleotides: 2, 2
- Transport, mitochondria: 2, 0
- Exchange/demand reaction: 1, 0
- Propanoate metabolism: 1, 1
- Membrane Lipid Metabolism: 1, 2
- IMP Biosynthesis: 1, 1
- Fatty Acid Metabolism: 1, 1
- Cofactor and Prosthetic Group Biosynthesis: 1, 1
- Pyrimidine Biosynthesis: 1, 1
- Fatty acid synthesis: 1, 4
- Fatty acid activation: 1, 1
- Methane metabolism: 1, 1
- Proline Metabolism: 1, 0
- Galactose metabolism: 1, 1
- Nitrogen metabolism: 1, 9
- Cell Envelope Biosynthesis: 1, 2
- Inositol phosphate metabolism: 1, 1
- Alternate Carbon Metabolism: 1, 2
- Tyr, Phe, Trp Biosynthesis: 1, 1
- Transport, Glycosomal: 1, 0
- Purine synthesis: 1, 1
- Histidine metabolism: 1, 3
- Tyrosine, Tryptophan, and Phenylalanine Metabolism: 1, 1
- Biomass and maintenance functions: 1, 0

Biomass reaction biomass_reaction: 0.587929 L-Alanine [cytosol] + 0.38028 L-Arginine [cytosol] + 0.323313 L-Asparagine [cytosol] + 0.261396 L-Aspartate [cytosol] + 35 ATP [cytosol] + 0.000624253 cardiolipin (homo sapiens) [cytosol] + 0.0334353 CTP [cytosol] + 0.00103217 diacylglycerol (homo sapiens) [cytosol] + 0.0145575 dATP [cytosol] + 0.00976962 dCTP [cytosol] + 0.0097481 dGTP [cytosol] + 0.0145463 dTTP [cytosol] + 0.319051 L-Glutamine [cytosol] + 0.387401 L-Glutamate [cytosol] + 0.504294 Glycine [cytosol] + 0.0344792 glycogen, structure 2 (glycogenin-1,6-{7[1,4-Glc], 4[1,4-Glc]}) [cytosol] + 0.055967 GTP [cytosol] + 35 H2O [cytosol] + 0.00829323 Hexadecanoate (n-C16:0) [cytosol] + 0.00331542 Hexadecenoate (n-C16:1) [cytosol] + 0.319813 L-Isoleucine [cytosol] + 0.548692 L-Leucine [cytosol] + 0.00247033 lysophosphatidylcholine (homo sapiens) [cytosol] + 0.552717 L-Lysine [cytosol] + 0.00145589 monoacylglycerol 2 (homo sapiens) [cytosol] + 0.00496087 octadecanoate (n-C18:0) [cytosol] + 0.0280855 octadecenoate (n-C18:1) [cytosol] + 0.0106446 phosphatidic acid (homo sapiens) [cytosol] + 0.0050159 phosphatidylinositol (homo sapiens) [cytosol] + 0.0228784 Phosphatidylcholine (homo sapiens) [cytosol] + 0.0182112 phosphatidylethanolamine (homo sapiens) [cytosol] + 0.170743 L-Phenylalanine [cytosol] + 0.00680845 phosphatidylserine (homo sapiens) [cytosol] + 0.385852 L-Serine [cytosol] + 0.0102153 sphingomyelin (homo sapiens) [cytosol] + 0.378004 L-Threonine [cytosol] + 0.0398475 L-Tryptophan [cytosol] + 0.150141 L-Tyrosine [cytosol] + 0.063323 UTP [cytosol] + 0.385554 L-Valine [cytosol] + 0.23785 L-Proline [mitochondrion] + 0.0291851 Cholesterol [endoplasmic reticulum] + 0.0249167 cholesterol ester [endoplasmic reticulum] => 35 ADP [cytosol] + 35 H+ [cytosol] + 35 Phosphate [cytosol]